Cardiolipin Biosynthesis CL(i-13:0/i-12:0/i-20:0/i-15:0) (SMP0057144, PW058065)

Organism: Homo sapiens
Category: Disease

Reactions and transport
1. NADH + Dihydroxyacetone phosphate + Hydrogen Ion => NAD + Glycerol 3-phosphate; catalysed by Glycerol-3-phosphate dehydrogenase [NAD(+)], cytoplasmic (GPD1)
2. Isotridecanoyl-CoA + Glycerol 3-phosphate => Coenzyme A + LPA(i-13:0/0:0); catalysed by Glycerol-3-phosphate acyltransferase 1, mitochondrial (GPAM)
3. LPA(i-13:0/0:0) + Isododecanoyl-CoA => Coenzyme A + PA(i-13:0/i-12:0); catalysed by 1-acyl-sn-glycerol-3-phosphate acyltransferase epsilon (AGPAT5)
4. Cytidine triphosphate + PA(i-13:0/i-12:0) => CDP-DG(i-13:0/i-12:0) + Pyrophosphate; catalysed by Phosphatidate cytidylyltransferase 2 (CDS2); EC 2.7.7.41
5. CDP-DG(i-13:0/i-12:0) + Glycerol 3-phosphate => Cytidine monophosphate + PGP(i-13:0/i-12:0); catalysed by CDP-diacylglycerol--glycerol-3-phosphate 3-phosphatidyltransferase, mitochondrial (PGS1); EC 2.7.8.5
6. Water + PGP(i-13:0/i-12:0) => PG(i-13:0/i-12:0) + Phosphate; catalysed by Phosphatidylglycerophosphatase and protein-tyrosine phosphatase 1 (PTPMT1)
7. CDP-DG(i-20:0/i-15:0) + PG(i-13:0/i-12:0) => Cytidine monophosphate + CL(i-13:0/i-12:0/i-20:0/i-15:0); catalysed by Cardiolipin synthase (CRLS1)

Linked pathways
Glycolysis via Dihydroxyacetone phosphate

Proteins
Phosphatidate cytidylyltransferase 2 (CDS2, O95674); Cardiolipin synthase (CRLS1, Q9UJA2); CDP-diacylglycerol--glycerol-3-phosphate 3-phosphatidyltransferase, mitochondrial (PGS1, Q32NB8); Glycerol-3-phosphate acyltransferase 1, mitochondrial (GPAM, Q9HCL2); Glycerol-3-phosphate dehydrogenase [NAD(+)], cytoplasmic (GPD1, P21695); Phosphatidylglycerophosphatase and protein-tyrosine phosphatase 1 (PTPMT1, Q8WUK0); 1-acyl-sn-glycerol-3-phosphate acyltransferase epsilon (AGPAT5, Q9NUQ2)

Metabolites
CDP-DG(i-13:0/i-12:0); CDP-DG(i-20:0/i-15:0); CL(i-13:0/i-12:0/i-20:0/i-15:0); Coenzyme A; Cytidine monophosphate; Cytidine triphosphate; Dihydroxyacetone phosphate; Glycerol 3-phosphate; Hydrogen Ion; Isododecanoyl-CoA; Isotridecanoyl-CoA; LPA(i-13:0/0:0); NAD; NADH; PA(i-13:0/i-12:0); PG(i-13:0/i-12:0); PGP(i-13:0/i-12:0); Phosphate; Pyrophosphate; Water

Description
Cardiolipin (CL) is an important component of the inner mitochondrial membrane where it constitutes about 20% of the total lipid composition. It is essential for the optimal function of numerous enzymes that are involved in mitochondrial energy metabolism. (Wikipedia) Cardiolipin biosynthesis occurs mainly in the mitochondria, but there also exists an alternative synthesis route for CDP-diacylglycerol that takes place in the endoplasmic reticulum. This second route may supplement this pathway. All membrane-localized enzymes are coloured dark green in the image. First, dihydroxyacetone phosphate (or glycerone phosphate) from glycolysis is used by the cytosolic enzyme glycerol-3-phosphate dehydrogenase [NAD(+)] to synthesize sn-glycerol 3-phosphate. Second, the mitochondrial outer membrane enzyme glycerol-3-phosphate acyltransferase esterifies an acyl-group to the sn-1 position of sn-glycerol 3-phosphate to form 1-acyl-sn-glycerol 3-phosphate (lysophosphatidic acid or LPA). Third, the enzyme 1-acyl-sn-glycerol-3-phosphate acyltransferase converts LPA into phosphatidic acid (PA or 1,2-diacyl-sn-glycerol 3-phosphate) by esterifying an acyl-group to the sn-2 position of the glycerol backbone. PA is then transferred to the inner mitochondrial membrane to continue cardiolipin synthesis. Fourth, magnesium-dependent phosphatidate cytidylyltransferase catalyzes the conversion of PA into CDP-diacylglycerol. Fifth, CDP-diacylglycerol--glycerol-3-phosphate 3-phosphatidyltransferase synthesizes phosphatidylglycerophosphate (PGP). Sixth, phosphatidylglycerophosphatase and protein-tyrosine phosphatase dephosphorylates PGP to form phosphatidylglycerol (PG). Last, cardiolipin synthase catalyzes the synthesis of cardiolipin by transferring a phosphatidyl group from a second CDP-diacylglycerol to PG. It requires a divalent metal cation cofactor. Newly synthesized cardiolipins undergo remodeling, a process carried out by the enzyme tafazzin. A mutated tafazzin gene disrupts this post-synthetic remodeling and causes Barth syndrome (BTHS), an X-linked human disease (PMID: 16973164). BTHS patients seem to lack acyl specificity and consequently, many potential cardiolipin species can exist (PMID: 16226238).

References
PMID 16678169, PMID 21173190, PMID 22409430, PMID 18238778, PMID 16460752, PMID 24549054, PMID 7772607, PMID 14702039, PMID 17974005